GDP-glucose biosynthesis in an organism or community that the file does not name
Subsystem of DP (cumbof/muODE), a genome-scale metabolic model of an organism or community that the file does not name. It holds 5 reactions and 2 genes.

1. alpha-D-Glucose 1-phosphate 1,6-phosphomutase, EC 5.4.2.2
   Glucose-1-phosphate <-> D-glucose-6-phosphate  (cytosol)
   Genes: DS996355_1_359 or DS996361_1_124

2. D-Ribose 1,5-phosphomutase, EC 5.4.2.2
   Ribose 1-phosphate <-> ribose-5-phosphate  (cytosol)
   Genes: DS996355_1_359 or DS996361_1_124

3. alpha-D-Hexose 1-phosphate 1,6-phosphomutase, EC 5.4.2.2
   alpha-D-Hexose 1-phosphate <-> alpha-D-Hexose 6-phosphate  (cytosol)
   Genes: DS996355_1_359 or DS996361_1_124

4. alpha-D-glucose 1,6-phosphomutase, EC 5.4.2.2
   Glucose-1-phosphate <-> beta-D-Glucose 6-phosphate  (cytosol)
   Genes: DS996355_1_359 or DS996361_1_124

5. D-Ribose 1,5-phosphomutase, EC 5.4.2.2
   Ribose 1-phosphate <-> alpha-D-Ribose 5-phosphate  (cytosol)
   Genes: DS996355_1_359 or DS996361_1_124